Ascorbate and aldarate metabolism in Staphylococcus aureus subsp. aureus ST772-MRSA-V
Subsystem of 1343064.4 (emmamglass/PATHGENN), a genome-scale metabolic model of Staphylococcus aureus subsp. aureus ST772-MRSA-V. It holds 3 reactions and 11 genes.
The model file names no subsystems; reactions are grouped by the subsystem or pathway that their identifiers have in BiGG, VMH, KEGG or MetaCyc, so a group may be only a fragment of its pathway.
The model names genes by KEGG entries, such as vpn:A21D_03954. These are probably homologs, not this organism's own genes.

- L-Ascorbate + Protein N-pros-phosphohistidine <-> L-Ascorbate 6-phosphate + Protein histidine in the cytosol. rxn07486 (EC 2.7.1.69), encoded by vpn:A21D_03954 or pih:UB51_09680 or crn:CAR_c15250 or sam:MW0308 or sau:SA0319 or bcir:C2I06_15950 or sau:SA0318.
- Glucurone + 2 H2O + NAD <-> D-Glucarate + NADH + 3 H+ in the cytosol. D-Glucuronolactone:NAD+ oxidoreductase (EC 1.2.1.3), encoded by sau:SA1924 or sue:SAOV_2023 or sau:SA0162.
- L-Gulonolactone + H2O <-> Gulonate + H+ in the cytosol. L-Gulono-1,4-lactone lactonohydrolase (EC 3.1.1.17, 3.1.1.25), encoded by lyg:C1N55_02070.